Pathway: ABC transporters - Ruegeria sp. YS9
KEGG pathway ruy02010
Organism: Ruegeria sp. YS9 (Prokaryotes > Bacteria > Alphaproteobacteria > Ruegeria)
Projected from a reference pathway through KEGG orthologs, so not all of it need apply to this organism.
Only part of this genome's gene assignments is listed here.
Class: Environmental Information Processing > Membrane transport

[Interactions and regulation (reference wiring, genes placed by orthology)]
Key: -> activation, -| inhibition, => induced expression, =| repressed expression, --- binding, -+- dissociation, ..> indirect effect, -/- lost interaction, ... state change.
Orthophosphate is linked to the complex of pstA + pstC (relation type not given)
Orthophosphoric monoester is linked to the complex of phnE + phnD (relation type not given)
4-Amino-5-hydroxymethyl-2-methylpyrimidine/N-Formyl-4-amino-5-aminomethyl-2-methylpyrimidine is linked to NOR97_15660 [thiX] (relation type not given)
Fe3+ is linked to NOR97_16660 [afuB] (relation type not given)
Molybdate is linked to modA (relation type not given)
Lipopolysaccharide is linked to the complex of lptB + lptG + lptF (relation type not given)
Heme is linked to the complex of ccmA + ccmB (relation type not given)
Maltose/Maltodextrin is linked to ugpC (relation type not given)
Galactose oligosaccharide/Cyclomaltodextrin/Maltodextrin is linked to ugpC (relation type not given)
L-Valine/L-Leucine/L-Isoleucine is linked to NOR97_15740 [livF] (relation type not given)
Melibiose/Raffinose/Isomaltotriose is linked to the complex of ugpC + NOR97_19210 [msmG] + NOR97_19220 [msmE] (relation type not given)
Mannitol/D-Sorbitol is linked to the complex of ugpC + NOR97_18255 [smoG] (relation type not given)
Sucrose/Maltose/alpha,alpha-Trehalose is linked to ugpC (relation type not given)
Dipeptide/Heme/5-Aminolevulinate is linked to NOR97_19420 [dppB] (relation type not given)
Cellobiose is linked to ugpC (relation type not given)
alpha-1,5-L-Arabinobiose/alpha-1,5-L-Arabinotriose/alpha-1,5-L-Arabinotetraose is linked to ugpC (relation type not given)
Chitobiose is linked to ugpC (relation type not given)
D-Glucose/D-Mannose is linked to ugpC (relation type not given)
Adenosine/Inosine/Uridine is linked to the complex of NOR97_18335 [nupC] + NOR97_18345 [nupA] (relation type not given)
Zinc cation/Manganese/Fe2+ is linked to NOR97_14015 [troC] (relation type not given)
D-Xylose is linked to xylF (relation type not given)
Cobalt ion is linked to the complex of cbiQ + cbiM (relation type not given)
Nickel is linked to the complex of cbiQ + cbiM (relation type not given)
sn-Glycerol 3-phosphate is linked to NOR97_12825 [ugpE] (relation type not given)

[Genes]
NOR97_15740: ABC transporter ATP-binding protein [K01996]
cbiM (NOR97_17555): cobalt/nickel transport system permease protein [K02007]
cbiQ (NOR97_17565): cobalt/nickel transport system permease protein [K02008]
NOR97_16660: putative 2-aminoethylphosphonate ABC transporter permease subunit [K02011]
modA (NOR97_02010): molybdate transport system substrate-binding protein [K02020]
pstC (NOR97_07565): phosphate transport system permease protein [K02037]
pstA (NOR97_07560): phosphate transport system permease protein [K02038]
phnE (NOR97_18380): phosphonate transport system permease protein [K02042]
phnE (NOR97_18385): phosphonate transport system permease protein [K02042]
phnE (NOR97_20155): phosphonate transport system permease protein [K02042]
phnD (NOR97_18395): phosphonate transport system substrate-binding protein [K02044]
ccmA (NOR97_09715): heme exporter protein A [K02193; EC 7.6.2.5]
ccmB (NOR97_09710): heme exporter protein B [K02194]
ccmD (NOR97_09700): heme exporter protein D [K02196]
NOR97_12825: carbohydrate ABC transporter permease [K05815]
lptB (NOR97_16240): lipopolysaccharide export system ATP-binding protein [K06861; EC 7.5.2.5]
lptF (NOR97_11820): lipopolysaccharide export system permease protein [K07091]
ugpC (NOR97_16775): multiple sugar transport system ATP-binding protein [K10112; EC 7.5.2.-]
NOR97_19220: ABC transporter substrate-binding protein [K10117]
NOR97_19210: carbohydrate ABC transporter permease [K10119]
NOR97_18255: carbohydrate ABC transporter permease [K10229]
ugpC (NOR97_18615): alpha-glucoside transport system ATP-binding protein [K10235]
xylF (NOR97_05050): D-xylose transport system substrate-binding protein [K10543]
NOR97_14015: metal ABC transporter permease [K11708]
lptG (NOR97_08795): lipopolysaccharide export system permease protein [K11720]
NOR97_19420: ABC transporter permease subunit [K12369]
NOR97_15660: ABC transporter permease [K15599]
NOR97_18335: ABC transporter permease [K23536]
NOR97_18345: ABC transporter ATP-binding protein [K23537]
